Organism: Mus musculus
Category: Metabolite Pathway / Metabolic

Summary
A triglyceride (TG, triacylglycerol, TAG, or triacylglyceride) is an ester derived from glycerol and three fatty acids. Triglycerides are the main constituents of body fat in humans and other animals, as well as vegetable fat. They are also present in the blood to enable the bidirectional transference of adipose fat and blood glucose from the liver, and are a major component of human skin oils. (Wikipedia) De novo biosynthesis of triglycerides is also known as the phosphatidic acid pathway, and it is mainly associated with the liver and adipose tissue. All membrane-localized enzymes are coloured dark green in the image. First, dihydroxyacetone phosphate (or glycerone phosphate) from glycolysis is used by the cytosolic enzyme glycerol-3-phosphate dehydrogenase [NAD(+)] to synthesize sn-glycerol 3-phosphate. Second, the mitochondrial outer membrane enzyme glycerol-3-phosphate acyltransferase esterifies an acyl-group to the sn-1 position of sn-glycerol 3-phosphate to form 1-acyl-sn-glycerol 3-phosphate (lysophosphatidic acid or LPA). The next three steps are localized to the endoplasmic reticulum membrane. The enzyme 1-acyl-sn-glycerol-3-phosphate acyltransferase converts LPA into phosphatidic acid (1,2-diacyl-sn-glycerol 3-phosphate) by esterifying an acyl-group to the sn-2 position of the glycerol backbone. Next, magnesium-dependent phosphatidate phosphatase catalyzes the conversion of phosphatidic acid into diacylglycerol. Last, the enzyme diacylglycerol O-acyltransferase synthesizes triacylglycerol from diacylglycerol and a fatty acyl-CoA.

Proteins
Glycerol-3-phosphate dehydrogenase [NAD(+)], cytoplasmic (Gpd1, P13707); Glycerol-3-phosphate dehydrogenase [NAD(+)], cytoplasmic (Gpd1, Q5DTS5); Glycerol-3-phosphate acyltransferase; 1-acyl-sn-glycerol-3-phosphate acyltransferase

Genes in the diagram
Gpam, Agpat1, Lpin1, Dgat1

Metabolites
Anteisopentacosanoyl-CoA; Coenzyme A; DG(22:0/a-25:0/0:0); Dihydroxyacetone phosphate; Docosanoyl-CoA; Glycerol 3-phosphate; Hydrogen Ion; Lauroyl-CoA; LysoPA(22:0/0:0); NAD; NADH; PA(22:0/a-25:0); Phosphate; TG(22:0/a-25:0/12:0); Water

Reactions among these elements
1. Dihydroxyacetone phosphate + NADH => Glycerol 3-phosphate + NAD; enzyme: Glycerol-3-phosphate dehydrogenase [NAD(+)], cytoplasmic (Gpd1)
2. Docosanoyl-CoA + Glycerol 3-phosphate => Coenzyme A + LysoPA(22:0/0:0); enzyme: Glycerol-3-phosphate acyltransferase (Gpam)
3. LysoPA(22:0/0:0) + Anteisopentacosanoyl-CoA => Coenzyme A + PA(22:0/a-25:0); enzyme: 1-Acyl-sn-glycerol-3-phosphate acyltransferase (Agpat2)
4. PA(22:0/a-25:0) + Water => DG(22:0/a-25:0/0:0) + Phosphate; enzyme: Phosphatidate phosphatase (Lpin1)
5. DG(22:0/a-25:0/0:0) + Lauroyl-CoA => TG(22:0/a-25:0/12:0) + Coenzyme A; enzyme: Diacylglycerol O-acyltransferase

References
PMID 3027100, PMID 3755721, PMID 3015943, PMID 1721057, PMID 16682971, PMID 16141072, PMID 9299423, PMID 14656967, PMID 15367102, PMID 11792863, PMID 11138012, PMID 9789033

Pathway: De Novo Triacylglycerol Biosynthesis TG(22:0/a-25:0/12:0) (SMP0142255)